Ubiquinone and other pterpenoids biosynthesis in an organism or community that the file does not name
Subsystem of ModelinRefCondition_4r5au (SystemsBioinformatics/cbmpy), a genome-scale metabolic model of an organism or community that the file does not name. It holds 7 reactions.
The model file names no subsystems; reactions are grouped by the subsystem or pathway that their identifiers have in BiGG, VMH, KEGG or MetaCyc, so a group may be only a fragment of its pathway.

reaction | equation | compartment | EC | gene rule | PMID
1,4-dihydroxy-2-naphthoate phytyltransferase | 2 Oxidized ferredoxin + Phytyl diphosphate + 1,4-Dihydroxy-2-naphthoate => H+ + CO2 + Diphosphate + 2 Reduced ferredoxin + Demethylphylloquinone | cytosol | - | - | -
homogenitisate phytyltransferase | H+ + Homogentisate + Phytyl diphosphate => CO2 + Diphosphate + 2-Methyl-6-phytylquinol | cytosol | 2.5.1.115 | - | -
tocopherol cyclase (d) | 2-Methyl-6-phytylquinol => delta-Tocopherol | cytosol | 5.5.1.24 | - | -
tocopherol O-methyltransferase(2) | S-Adenosyl-L-methionine + delta-Tocopherol <=> H+ + S-Adenosyl-L-homocysteine + beta-Tocopherol | cytosol | 2.1.1.95 | - | -
2-methyl-6-phytylbenzoquinone methyltransferase | S-Adenosyl-L-methionine + 2-Methyl-6-phytylquinol <=> H+ + S-Adenosyl-L-homocysteine + 2,3-Dimethyl-5-phytylquinol | cytosol | 2.1.1.295 | - | -
tocopherol cyclase (g) | 2,3-Dimethyl-5-phytylquinol <=> gamma-Tocopherol | cytosol | 5.5.1.24 | - | -
tocopherol O-methyltransferase | S-Adenosyl-L-methionine + gamma-Tocopherol <=> H+ + S-Adenosyl-L-homocysteine + alpha-Tocopherol | cytosol | 2.1.1.95 | - | -